Inositol phosphate metabolism in Blautia nov ERR1203955
Subsystem of AGORA2 Blautia nov ERR1203955, a genome-scale metabolic model of Blautia nov ERR1203955, version 2.01. It holds 4 reactions and 2 genes.

1. Myo-Inositol 1-Phosphatase, EC 3.1.3.25
   H2O + 1D-myo-inositol 1-phosphate(2-) => myo-inositol + phosphate  (cytosol)
   Genes: ERR1203955.contigs.RAST.CDS.2146
   Rhea 27673; KEGG R01185; MetaNetX MNXR101570

2. inositol 2 dehydrogenase, EC 1.1.1.18
   myo-inositol + NAD+ => 2-Inosose + H+ + NADH  (cytosol)
   Genes: ERR1203955.contigs.RAST.CDS.1888
   MetaNetX MNXR3109

3. Myo-Inositol 3-Phosphatase, EC 3.1.3.25
   H2O + 1D-myo-inositol 3-phosphate(2-) => myo-inositol + phosphate  (cytosol)
   Genes: ERR1203955.contigs.RAST.CDS.2146
   Rhea 30742; KEGG R01187; MetaNetX MNXR101574

4. Myo-Inositol 4-Phosphatase, EC 3.1.3.25
   H2O + 1D-myo-inositol 4-phosphate(2-) => myo-inositol + phosphate  (cytosol)
   Genes: ERR1203955.contigs.RAST.CDS.2146
   Rhea 30738; KEGG R01186; MetaNetX MNXR101579

Genes: ERR1203955.contigs.RAST.CDS.1888, ERR1203955.contigs.RAST.CDS.2146